Synthesis and degradation of ketone bodies in Pseudoxanthomonas spadix BD-a59
Subsystem of KBase model GCF_000233915.3, a genome-scale metabolic model of Pseudoxanthomonas spadix BD-a59. It holds 3 reactions and 4 genes.
The model file names no subsystems; reactions are grouped by the subsystem or pathway that their identifiers have in BiGG, VMH, KEGG or MetaCyc, so a group may be only a fragment of its pathway.

reaction | equation | compartment | EC | gene rule | PMID
(R)-3-Hydroxybutanoate:NAD+ oxidoreductase | NAD + (R)-3-Hydroxybutanoate ⇌ NADH + H+ + Acetoacetate | cytosol | 1.1.1.30 | DSC_RS04715 | -
succinyl-CoA:acetoacetate CoA-transferase | Succinyl-CoA + Acetoacetate ⇌ Succinate + Acetoacetyl-CoA | cytosol | 2.8.3.5 | DSC_RS01500 or DSC_RS01495 | -
(S)-3-hydroxy-3-methylglutaryl-CoA acetoacetate-lyase (acetyl-CoA-forming) | HMG-CoA ⇌ Acetyl-CoA + Acetoacetate | cytosol | 4.1.3.4 | DSC_RS01125 | -

Genes: DSC_RS01500, DSC_RS01495, DSC_RS04715, DSC_RS01125